Pathway: Propanoate metabolism - Saccharolobus islandicus HVE10/4
KEGG pathway sih00640
Organism: Saccharolobus islandicus HVE10/4 (Prokaryotes > Archaea > Thermoproteota > Saccharolobus)
Derived from the reference map by orthology, which does not show that the pathway is active here.
Class: Metabolism > Carbohydrate metabolism

[Propanoyl-CoA metabolism, propanoyl-CoA => succinyl-CoA (module M00741, complete in this genome)]
1. Propanoyl-CoA => (S)-Methylmalonyl-CoA. ATP + Propanoyl-CoA + HCO3- <=> ADP + Orthophosphate + (S)-Methylmalonyl-CoA (R01859, EC 6.4.1.3). Catalysed by acetyl-CoA/propionyl-CoA carboxylase: SiH_0261; acetyl-CoA/propionyl-CoA carboxylase: SiH_0259; biotin carboxyl carrier protein: SiH_0260.
2. (S)-Methylmalonyl-CoA <=> (R)-Methylmalonyl-CoA. (R)-Methylmalonyl-CoA <=> (S)-Methylmalonyl-CoA (R02765, EC 5.1.99.1). Catalysed by methylmalonyl-CoA/ethylmalonyl-CoA epimerase: SiH_0222.
3. (R)-Methylmalonyl-CoA <=> Succinyl-CoA (R00833, EC 5.4.99.2). Catalysed by methylmalonyl-CoA mutase, N-terminal domain: SiH_0221; methylmalonyl-CoA mutase, C-terminal domain: SiH_0076.

[Further reactions]
Propenoyl-CoA <=> 3-Hydroxypropionyl-CoA. 3-Hydroxypropionyl-CoA <=> Propenoyl-CoA + H2O (R03045, EC 4.2.1.17). Catalysed by enoyl-CoA hydratase: SiH_2641.
2-Methylcitrate => (Z)-But-2-ene-1,2,3-tricarboxylate. 2-Methylcitrate <=> (Z)-But-2-ene-1,2,3-tricarboxylate + H2O (R04424, EC 4.2.1.79). Catalysed by 2-methylcitrate dehydratase: SiH_2684.
(2S,3R)-3-Hydroxybutane-1,2,3-tricarboxylate <=> Succinate. (2S,3R)-3-Hydroxybutane-1,2,3-tricarboxylate <=> Pyruvate + Succinate (R00409, EC 4.1.3.30). Catalysed by methylisocitrate lyase: SiH_2683.
Propanoyl-CoA <=> Propionyladenylate. Propionyladenylate + CoA <=> AMP + Propanoyl-CoA (R00926, EC 6.2.1.1). Catalysed by acetyl-CoA synthetase: SiH_0033, SiH_0576, SiH_0727, SiH_0496, SiH_2388, SiH_0614, SiH_0624, SiH_0646.
Propionyladenylate <=> Propanoate. ATP + Propanoate <=> Diphosphate + Propionyladenylate (R01354, EC 6.2.1.1). Catalysed by acetyl-CoA synthetase: SiH_0033, SiH_0576, SiH_0727, SiH_0496, SiH_2388, SiH_0614, SiH_0624, SiH_0646.
Propanoate <=> Propanoyl-CoA. ATP + Propanoate + CoA <=> ADP + Orthophosphate + Propanoyl-CoA (R00920, EC 6.2.1.13). Catalysed by acetate---CoA ligase (ADP-forming): SiH_0681.
Propanoyl-CoA => 2-Oxobutanoate. 2 Oxidized ferredoxin + 2-Oxobutanoate + CoA <=> 2 Reduced ferredoxin + Propanoyl-CoA + CO2 + 2 H+ (R01199, EC 1.2.7.1). Catalysed by pyruvate ferredoxin oxidoreductase alpha subunit: SiH_0346, SiH_2505; pyruvate ferredoxin oxidoreductase beta subunit: SiH_0372, SiH_0345, SiH_2506; pyruvate ferredoxin oxidoreductase delta subunit: SiH_2504, SiH_0347, SiH_0374; pyruvate ferredoxin oxidoreductase gamma subunit: SiH_0375, SiH_2503.
Enzyme N6-(dihydrolipoyl)lysine => Enzyme N6-(lipoyl)lysine. Enzyme N6-(dihydrolipoyl)lysine + NAD+ <=> Enzyme N6-(lipoyl)lysine + NADH + H+ (R07618, EC 1.8.1.4). Catalysed by dihydrolipoyl dehydrogenase: SiH_0586, SiH_1066, SiH_2703.
beta-Alanine <=> 3-Oxopropanoate. beta-Alanine + 2-Oxoglutarate <=> 3-Oxopropanoate + L-Glutamate (R00908, EC 2.6.1.19). Catalysed by 4-aminobutyrate aminotransferase: SiH_2095.
Acetyl-CoA => Malonyl-CoA. ATP + Acetyl-CoA + HCO3- <=> ADP + Orthophosphate + Malonyl-CoA (R00742, EC 6.4.1.2). Catalysed by acetyl-CoA/propionyl-CoA carboxylase: SiH_0261; acetyl-CoA/propionyl-CoA carboxylase: SiH_0259; biotin carboxyl carrier protein: SiH_0260.
Succinate <=> Succinyl-CoA. ATP + Succinate + CoA <=> ADP + Orthophosphate + Succinyl-CoA (R00405, EC 6.2.1.5). Catalysed by succinyl-CoA synthetase alpha subunit: SiH_0281; succinyl-CoA synthetase beta subunit: SiH_0282.

[Compounds on the reference map, across all species]
Acetyl-CoA; Succinate; Thiamin diphosphate; Malonyl-CoA; Succinyl-CoA; beta-Alanine; Propanoyl-CoA; 2-Oxobutanoate; Glycerone phosphate; Propanoate; (S)-Lactate; 3-Oxopropanoate; (S)-Lactaldehyde; Propanal; Acrylic acid; Methylglyoxal; Propane-1,2-diol; (S)-Methylmalonyl-CoA; Propynoate; Lactoyl-CoA; Propenoyl-CoA; 3-Hydroxypropanoate; (R)-Methylmalonyl-CoA; Methylmalonate; 2-Methylcitrate; beta-Alanyl-CoA; Propanoyl phosphate; (Z)-But-2-ene-1,2,3-tricarboxylate; (2S,3R)-3-Hydroxybutane-1,2,3-tricarboxylate; Hydroxyacetone; 3-Hydroxypropionyl-CoA; Propane-1-ol; Propionyladenylate; 2-Hydroxybutanoic acid; 3-Oxopropionyl-CoA; (S)-Methylmalonate semialdehyde; Enzyme N6-(lipoyl)lysine; Enzyme N6-(dihydrolipoyl)lysine; 2-(alpha-Hydroxypropyl)thiamine diphosphate; Enzyme N6-(S-propyldihydrolipoyl)lysine; 2-Methyl-trans-aconitate

[Modules complete in this genome]
Propanoyl-CoA metabolism, propanoyl-CoA => succinyl-CoA (M00741)

[Related pathways]
Glycolysis / Gluconeogenesis; Citrate cycle (TCA cycle); Glycine, serine and threonine metabolism; Cysteine and methionine metabolism; Valine, leucine and isoleucine degradation; beta-Alanine metabolism; Pyruvate metabolism; C5-Branched dibasic acid metabolism; Pantothenate and CoA biosynthesis
